Arabidopsis (sysbiolux/ISB705MetabolicNetworkModeling): Phosphonate and phosphinate metabolism
Organism: Arabidopsis thaliana
3 reactions and 2 genes.
The model file names no subsystems; reactions are grouped by the subsystem or pathway that their identifiers have in BiGG, VMH, KEGG or MetaCyc, so a group may be only a fragment of its pathway.

1. 2,3-biphosphoglycerate-independent phosphoglycerate mutase family protein / phosphoglyceromutase family protein
   3-Phosphonopyruvate → CO2_c + Phosphonoacetaldehyde  (cytosol)

2. ethanolamine-phosphate cytidylyltransferase, putative / phosphorylethanolamine transferase, putative / CTP:phosphoethanolamine cytidylyltransferase, putative
   (2-Aminoethyl)phosphonate + CTP_c → CMP-2-aminoethylphosphonate + Pyrophosphate_c  (cytosol)
   Genes: PECT1

3. aminoalcoholphosphotransferase (AAPT1)
   CMP-2-aminoethylphosphonate + Diacylglycerol → CMP + Diacylglyceryl-2-aminoethylphosphonate  (cytosol)
   Genes: AAPT1